SRR22360839_bin.14 (ParkinsonLab/Chicken_microbiome): methylerythritol phosphate pathway II
Organism: an organism or community that the file does not name
8 reactions and 5 genes.

reaction | equation | compartment | EC | gene rule | PMID
rxn03908_c0: ATP:4-(Cytidine 5'-diphospho)-2-C-methyl-D-erythritol 2-phosphotransferase | ATP + 4--cytidine5-diphospho-2-C-methyl-D-erythritol -> H+ + ADP + 2-phospho-4--cytidine5-diphospho-2-C-methyl-D-erythritol | cytosol | 2.7.1.148 | k141_67908_829_1581 | -
rxn03958_c0: 1-Deoxy-D-xylulose-5-phosphate isomeroreductase | NADP + 2-C-methyl-D-erythritol4-phosphate <-> H+ + NADPH + 1-deoxy-D-xylulose5-phosphate | cytosol | 1.1.1.267 | k141_92026_13_993 | -
rxn06991_c0: (E)-4-hydroxy-3-methylbut-2-en-1-yl-diphosphate:protein-disulfide | 2-C-methyl-D-erythritol2-4-cyclodiphosphate + Protein dithiol -> H2O + 1-Hydroxy-2-methyl-2-butenyl 4-diphosphate + Protein disulfide | cytosol | 1.17.7.1, 1.17.4.3 | k141_130502_1166_2182 | -
rxn04113_c0: isopentenyl-diphosphate:NAD(P)+ oxidoreductase | H+ + NADPH + 1-Hydroxy-2-methyl-2-butenyl 4-diphosphate -> H2O + NADP + Isopentenyldiphosphate | cytosol | 1.17.7.4, 1.17.1.2 | k141_3195_1313_489 | -
rxn04996_c0: dimethyallyl diphosphate:NADP+ oxidoreductase | H+ + NADPH + 1-Hydroxy-2-methyl-2-butenyl 4-diphosphate -> H2O + NADP + DMAPP | cytosol | 1.17.7.4, 1.17.1.2 | k141_3195_1313_489 | -
rxn08352_c0: 1-hydroxy-2-methyl-2-(E)-butenyl 4-diphosphate reductase (dmpp) | H2O + NAD + DMAPP -> H+ + NADH + 1-Hydroxy-2-methyl-2-butenyl 4-diphosphate | cytosol | 1.17.7.4, 1.17.1.2 | k141_3195_1313_489 | -
rxn08756_c0: isopentenyl-diphosphate:NAD+ oxidoreductase | H+ + NADH + 1-Hydroxy-2-methyl-2-butenyl 4-diphosphate -> H2O + NAD + Isopentenyldiphosphate | cytosol | 1.17.7.4, 1.17.1.2 | k141_3195_1313_489 | -
rxn26477_c0: (E)-4-hydroxy-3-methylbut-2-enyl-diphosphate synthase | 2 H+ + 2-C-methyl-D-erythritol2-4-cyclodiphosphate + 2 Reducedferredoxin -> H2O + 1-Hydroxy-2-methyl-2-butenyl 4-diphosphate + 2 Oxidizedferredoxin | cytosol | 1.17.7.3 | k141_130502_1172_2182 | -

Genes: k141_67908_829_1581, k141_92026_13_993, k141_3195_1313_489, k141_130502_1166_2182, k141_130502_1172_2182